Metabolic pathways - Tessaracoccus aquimaris (part 4 of 6)
KEGG pathway tes01100
Organism: Tessaracoccus aquimaris (Prokaryotes > Bacteria > Actinomycetota > Tessaracoccus)
The steps and any description are KEGG's general ones. This genome's genes are matched to them by orthology.

[Further reactions]
Uridine <=> alpha-D-Ribose 1-phosphate. Uridine + Orthophosphate <=> Uracil + alpha-D-Ribose 1-phosphate (R01876, EC 2.4.2.3). Catalysed by uridine phosphorylase: BW730_15400.
Riboflavin <=> FMN. ATP + Riboflavin <=> ADP + FMN (R00549, EC 2.7.1.26). Catalysed by riboflavin kinase / FMN adenylyltransferase: BW730_03785.
FMN <=> FAD. ATP + FMN <=> Diphosphate + FAD (R00161, EC 2.7.7.2). Catalysed by riboflavin kinase / FMN adenylyltransferase: BW730_03785.
2-Methoxy-6-all-trans-polyprenyl-1,4-benzoquinol <=> 5-Methoxy-2-methyl-3-(all-trans-polyprenyl)benzene-1,4-diol. S-Adenosyl-L-methionine + 2-Methoxy-6-all-trans-polyprenyl-1,4-benzoquinol <=> S-Adenosyl-L-homocysteine + 5-Methoxy-2-methyl-3-(all-trans-polyprenyl)benzene-1,4-diol (R09737, EC 2.1.1.201). Catalysed by demethylmenaquinone methyltransferase / 2-methoxy-6-polyprenyl-1,4-benzoquinol methylase: BW730_01235.
UDP-glucose <=> UDP-glucuronate. UDP-glucose + H2O + 2 NAD+ <=> UDP-glucuronate + 2 NADH + 2 H+ (R00286, EC 1.1.1.22). Catalysed by UDPglucose 6-dehydrogenase: BW730_17140.
D-Glucuronate <=> L-Gulonate. L-Gulonate + NADP+ <=> D-Glucuronate + NADPH + H+ (R01481, EC 1.1.1.2). Catalysed by alcohol dehydrogenase (NADP+): BW730_03555.
Xylitol <=> D-Xylulose. Xylitol + NAD+ <=> D-Xylulose + NADH + H+ (R01896, EC 1.1.1.14). Catalysed by L-iditol 2-dehydrogenase: BW730_03260.
D-Xylulose <=> D-Xylulose 5-phosphate. ATP + D-Xylulose <=> ADP + D-Xylulose 5-phosphate (R01639, EC 2.7.1.17). Catalysed by xylulokinase: BW730_16995.
trans-Cinnamate <=> cis-3-(3-Carboxyethenyl)-3,5-cyclohexadiene-1,2-diol. trans-Cinnamate + Oxygen + NADH + H+ <=> cis-3-(3-Carboxyethenyl)-3,5-cyclohexadiene-1,2-diol + NAD+ (R06783, EC 1.14.12.19). Catalysed by 3-phenylpropionate/trans-cinnamate dioxygenase ferredoxin reductase component: BW730_11415; 3-phenylpropionate/trans-cinnamate dioxygenase ferredoxin component: BW730_07395.
2-(1,2-Epoxy-1,2-dihydrophenyl)acetyl-CoA <=> 2-Oxepin-2(3H)-ylideneacetyl-CoA (R09837, EC 5.3.3.18). Catalysed by 2-(1,2-epoxy-1,2-dihydrophenyl)acetyl-CoA isomerase: BW730_05280.
3-Oxo-5,6-dehydrosuberyl-CoA <=> 5-Carboxy-2-pentenoyl-CoA. 3-Oxo-5,6-dehydrosuberyl-CoA + CoA <=> 5-Carboxy-2-pentenoyl-CoA + Acetyl-CoA (R09839, EC 2.3.1.223). Catalysed by 2-(1,2-epoxy-1,2-dihydrophenyl)acetyl-CoA isomerase: BW730_05280.
2,5-Diamino-6-(5-phospho-D-ribosylamino)pyrimidin-4(3H)-one <=> 2,5-Diamino-6-(5-phospho-D-ribitylamino)pyrimidin-4(3H)-one. 2,5-Diamino-6-(5-phospho-D-ribosylamino)pyrimidin-4(3H)-one + NADH + H+ <=> 2,5-Diamino-6-(5-phospho-D-ribitylamino)pyrimidin-4(3H)-one + NAD+ (R09375, EC 1.1.1.302). Catalysed by 2,5-diamino-6-(ribosylamino)-4(3H)-pyrimidinone 5'-phosphate reductase: BW730_13635.
Nicotinate D-ribonucleotide <=> Deamino-NAD+. ATP + Nicotinate D-ribonucleotide <=> Diphosphate + Deamino-NAD+ (R03005, EC 2.7.7.18). Catalysed by nicotinate-nucleotide adenylyltransferase: BW730_03930.
Deamino-NAD+ <=> NAD+. ATP + Deamino-NAD+ + L-Glutamine + H2O <=> AMP + Diphosphate + NAD+ + L-Glutamate (R00257, EC 6.3.5.1). Catalysed by NAD+ synthase (glutamine-hydrolysing): BW730_12660.
L-Leucine <=> 4-Methyl-2-oxopentanoate. L-Leucine + 2-Oxoglutarate <=> 4-Methyl-2-oxopentanoate + L-Glutamate (R01090, EC 2.6.1.42). Catalysed by branched-chain amino acid aminotransferase: BW730_10005, BW730_12760.
4-Methyl-2-oxopentanoate + Thiamin diphosphate <=> 3-Methyl-1-hydroxybutyl-ThPP + CO2 (R07601, EC 1.2.4.4). Catalysed by 2-oxoisovalerate dehydrogenase E1 component subunit alpha: BW730_15870; 2-oxoisovalerate dehydrogenase E1 component subunit beta: BW730_15875; 2-oxoisovalerate dehydrogenase E1 component: BW730_12035.
3-Methyl-1-hydroxybutyl-ThPP + Enzyme N6-(lipoyl)lysine <=> [Dihydrolipoyllysine-residue (2-methylpropanoyl)transferase] S-(3-methylbutanoyl)dihydrolipoyllysine + Thiamin diphosphate (R07602, EC 1.2.4.4). Catalysed by 2-oxoisovalerate dehydrogenase E1 component subunit alpha: BW730_15870; 2-oxoisovalerate dehydrogenase E1 component subunit beta: BW730_15875; 2-oxoisovalerate dehydrogenase E1 component: BW730_12035.
[Dihydrolipoyllysine-residue (2-methylpropanoyl)transferase] S-(3-methylbutanoyl)dihydrolipoyllysine <=> 3-Methylbutanoyl-CoA + Enzyme N6-(dihydrolipoyl)lysine. 3-Methylbutanoyl-CoA + Enzyme N6-(dihydrolipoyl)lysine <=> CoA + [Dihydrolipoyllysine-residue (2-methylpropanoyl)transferase] S-(3-methylbutanoyl)dihydrolipoyllysine (R04097, EC 2.3.1.168). Catalysed by 2-oxoisovalerate dehydrogenase E2 component (dihydrolipoyl transacylase): BW730_15880.
(6Z,9Z,12Z,15Z,18Z,21Z)-Tetracosahexaenoyl-CoA => (2E,6Z,9Z,12Z,15Z,18Z,21Z)-Tetracosaheptaenoyl-CoA. (6Z,9Z,12Z,15Z,18Z,21Z)-Tetracosahexaenoyl-CoA + Oxygen <=> (2E,6Z,9Z,12Z,15Z,18Z,21Z)-Tetracosaheptaenoyl-CoA + Hydrogen peroxide (R07934, EC 1.3.3.6). Catalysed by acyl-CoA oxidase: BW730_00355.
(6Z,9Z,12Z,15Z,18Z)-Tetracosapentaenoyl-CoA => (2E,6Z,9Z,12Z,15Z,18Z)-Tetracosahexaenoyl-CoA. (6Z,9Z,12Z,15Z,18Z)-Tetracosapentaenoyl-CoA + Oxygen <=> (2E,6Z,9Z,12Z,15Z,18Z)-Tetracosahexaenoyl-CoA + Hydrogen peroxide (R07950, EC 1.3.3.6). Catalysed by acyl-CoA oxidase: BW730_00355.
Anthraniloyl-CoA <=> 2-Methylquinolin-4-ol. Anthraniloyl-CoA + 2 Malonyl-CoA <=> 2-Methylquinolin-4-ol + 3 CO2 + 3 CoA (R12049, EC 2.3.1.-). Catalysed by acyl carrier protein: BW730_04740.
Indoleglycerol phosphate <=> Indole. Indoleglycerol phosphate <=> Indole + D-Glyceraldehyde 3-phosphate (R02340, EC 4.2.1.20). Catalysed by tryptophan synthase alpha chain: BW730_06370; tryptophan synthase beta chain: BW730_06415.
Nitrite <=> Nitric oxide. Nitric oxide + H2O + Ferricytochrome c <=> Nitrite + Ferrocytochrome c + H+ (R00783, EC 1.7.2.1). Catalysed by nitrite reductase (NO-forming): BW730_11525.
Nitrite <=> Nitric oxide. Nitric oxide + H2O + Oxidized azurin <=> Nitrite + Reduced azurin + H+ (R00785, EC 1.7.2.1). Catalysed by nitrite reductase (NO-forming): BW730_11525.
2-Dehydro-3-deoxy-D-arabino-heptonate 7-phosphate <=> 3-Dehydroquinate. 2-Dehydro-3-deoxy-D-arabino-heptonate 7-phosphate <=> 3-Dehydroquinate + Orthophosphate (R03083, EC 4.2.3.4). Catalysed by 3-dehydroquinate synthase: BW730_06065.
Shikimate <=> Shikimate 3-phosphate. ATP + Shikimate <=> ADP + Shikimate 3-phosphate (R02412, EC 2.7.1.71). Catalysed by shikimate kinase: BW730_06070.
Shikimate 3-phosphate <=> 5-O-(1-Carboxyvinyl)-3-phosphoshikimate. Phosphoenolpyruvate + Shikimate 3-phosphate <=> Orthophosphate + 5-O-(1-Carboxyvinyl)-3-phosphoshikimate (R03460, EC 2.5.1.19). Catalysed by 3-phosphoshikimate 1-carboxyvinyltransferase: BW730_06765.
Acetate <=> Acetyl-CoA. ATP + Acetate + CoA <=> AMP + Diphosphate + Acetyl-CoA (R00235, EC 6.2.1.1). Catalysed by acetyl-CoA synthetase: BW730_09555.
2-Oxo-3-hydroxy-4-phosphobutanoate <=> O-Phospho-4-hydroxy-L-threonine. O-Phospho-4-hydroxy-L-threonine + 2-Oxoglutarate <=> 2-Oxo-3-hydroxy-4-phosphobutanoate + L-Glutamate (R05085, EC 2.6.1.52). Catalysed by phosphoserine aminotransferase: BW730_11615.
Phosphoenolpyruvate <=> 3-Phosphonopyruvate (R00661, EC 5.4.2.9). Catalysed by phosphoenolpyruvate phosphomutase / 2-hydroxyethylphosphonate cytidylyltransferase: BW730_00185.
3-Phosphonopyruvate <=> Phosphonoacetaldehyde. 3-Phosphonopyruvate <=> Phosphonoacetaldehyde + CO2 (R04053, EC 4.1.1.82). Catalysed by phosphonopyruvate decarboxylase: BW730_00190.
2-Hydroxyethylphosphonate <=> Cytidine 5'-{[hydroxy(2-hydroxyethyl)phosphonoyl]phosphate}. 2-Hydroxyethylphosphonate + CTP <=> Cytidine 5'-{[hydroxy(2-hydroxyethyl)phosphonoyl]phosphate} + Diphosphate (R12498, EC 2.7.7.104). Catalysed by phosphoenolpyruvate phosphomutase / 2-hydroxyethylphosphonate cytidylyltransferase: BW730_00185.
Thiamin monophosphate <=> Thiamine. Thiamin monophosphate + H2O <=> Thiamine + Orthophosphate (R02135, EC 3.1.3.100). Catalysed by ribosome biogenesis GTPase / thiamine phosphate phosphatase: BW730_06770.
2-trans,6-trans-Farnesal <=> Farnesoic acid. 2-trans,6-trans-Farnesal + NAD+ + H2O <=> Farnesoic acid + NADH + H+ (R08146, EC 1.2.1.3). Catalysed by aldehyde dehydrogenase (NAD+): BW730_08425.
D-Glucose 1-phosphate <=> ADP-glucose. ATP + D-Glucose 1-phosphate <=> Diphosphate + ADP-glucose (R00948, EC 2.7.7.27). Catalysed by glucose-1-phosphate adenylyltransferase: BW730_10245.
1-alpha-D-[(1->4)-alpha-D-Glucosyl](n-1)-alpha-D-glucopyranoside <=> alpha,alpha-Trehalose. 1-alpha-D-[(1->4)-alpha-D-Glucosyl](n-1)-alpha-D-glucopyranoside + H2O <=> alpha,alpha-Trehalose + Maltodextrin (R11256, EC 3.2.1.141). Catalysed by maltooligosyltrehalose trehalohydrolase: BW730_06515.
L-Threonine <=> 2-Oxobutanoate. L-Threonine <=> 2-Oxobutanoate + Ammonia (R00996, EC 4.3.1.19). Catalysed by threonine dehydratase: BW730_10890.
(Gal)1 (GlcNAc)2 (S)1 <=> (Gal)1 (GlcNAc)1 (S)1. G13074 + H2O <=> G01391 + N-Acetyl-D-glucosamine (R07809, EC 3.2.1.52). Catalysed by hexosaminidase: BW730_16770.
(Gal)1 (GlcNAc)2 (S)2 <=> (Gal)1 (GlcNAc)1 (S)1. G13073 + H2O <=> G01391 + N-Acetyl-D-glucosamine 6-sulfate (R07810, EC 3.2.1.52). Catalysed by hexosaminidase: BW730_16770.
Ammonia <=> L-Glutamine. ATP + L-Glutamate + Ammonia <=> ADP + Orthophosphate + L-Glutamine (R00253, EC 6.3.1.2). Catalysed by glutamine synthetase: BW730_08500, BW730_08555.
Very-long-chain acyl-CoA <=> Very-long-chain alpha-carboxyacyl-CoA. ATP + Very-long-chain acyl-CoA + HCO3- <=> ADP + Orthophosphate + Very-long-chain alpha-carboxyacyl-CoA (R13256, EC 6.4.1.-). Catalysed by acetyl-CoA/propionyl-CoA/long-chain acyl-CoA carboxylase, biotin carboxylase, biotin carboxyl carrier protein: BW730_09505; propionyl-CoA/long-chain acyl-CoA carboxylase carboxyl transferase subunit: BW730_09465.
Chorismate <=> Anthranilate. Chorismate + Ammonia <=> Anthranilate + Pyruvate + H2O (R00985, EC 4.1.3.27). Catalysed by anthranilate synthase component I: BW730_06395.
Chorismate <=> Anthranilate. Chorismate + L-Glutamine <=> Anthranilate + Pyruvate + L-Glutamate (R00986, EC 4.1.3.27). Catalysed by anthranilate synthase component I: BW730_06395.
N-(5-Phospho-D-ribosyl)anthranilate <=> 1-(2-Carboxyphenylamino)-1-deoxy-D-ribulose 5-phosphate (R03509, EC 5.3.1.24). Catalysed by phosphoribosyl isomerase A: BW730_06260.
Indoleglycerol phosphate <=> L-Tryptophan. L-Serine + Indoleglycerol phosphate <=> L-Tryptophan + D-Glyceraldehyde 3-phosphate + H2O (R02722, EC 4.2.1.20). Catalysed by tryptophan synthase alpha chain: BW730_06370; tryptophan synthase beta chain: BW730_06415.
(2R)-3-Sulfolactate <=> 3-Sulfopyruvate. (2R)-3-Sulfolactate + NAD+ <=> 3-Sulfopyruvate + NADH + H+ (R07136, EC 1.1.1.37). Catalysed by malate dehydrogenase: BW730_09745.
Propanoyl-CoA <=> Propenoyl-CoA. Propanoyl-CoA + Oxygen <=> Propenoyl-CoA + Hydrogen peroxide (R12356, EC 1.3.3.6). Catalysed by acyl-CoA oxidase: BW730_00355.
O-Phospho-L-homoserine <=> L-Threonine. O-Phospho-L-homoserine + H2O <=> L-Threonine + Orthophosphate (R01466, EC 4.2.3.1). Catalysed by threonine synthase: BW730_13895, BW730_16635.
Nitrate <=> Nitrite. Nitrite + Acceptor + H2O <=> Nitrate + Reduced acceptor (R00798, EC 1.7.99.-). Catalysed by nitrate reductase / nitrite oxidoreductase, beta subunit: BW730_00805; nitrate reductase gamma subunit: BW730_00815.
L-Ribulose 5-phosphate <=> D-Xylulose 5-phosphate (R05850, EC 5.1.3.4). Catalysed by L-ribulose-5-phosphate 4-epimerase: BW730_04420.
(8S)-3',8-Cyclo-7,8-dihydroguanosine 5'-triphosphate <=> Precursor Z. (8S)-3',8-Cyclo-7,8-dihydroguanosine 5'-triphosphate + H2O <=> Precursor Z + Diphosphate (R11372, EC 4.6.1.17). Catalysed by cyclic pyranopterin monophosphate synthase: BW730_00845.
Precursor Z <=> Molybdopterin. Precursor Z + 2 Thiocarboxy-[sulfur-carrier protein] <=> Molybdopterin + 2 Sulfur-carrier protein (R09395, EC 2.8.1.12). Catalysed by molybdopterin synthase catalytic subunit: BW730_00830.
Adenylated molybdopterin <=> Molybdoenzyme molybdenum cofactor. Adenylated molybdopterin + Molybdate <=> Molybdoenzyme molybdenum cofactor + AMP + H2O (R09735, EC 2.10.1.1). Catalysed by molybdopterin molybdotransferase: BW730_00840, BW730_11485.
L-Serine <=> Pyruvate. L-Serine <=> Pyruvate + Ammonia (R00220, EC 4.3.1.17, 4.3.1.19). Catalysed by L-serine dehydratase: BW730_15495; threonine dehydratase: BW730_10890.
3-Aminopropanal <=> beta-Alanine. 3-Aminopropanal + NAD+ + H2O <=> beta-Alanine + NADH + H+ (R00904, EC 1.2.1.3). Catalysed by aldehyde dehydrogenase (NAD+): BW730_08425.
L-Glutamate + L-Cysteine <=> gamma-L-Glutamyl-L-cysteine. ATP + L-Glutamate + L-Cysteine <=> ADP + Orthophosphate + gamma-L-Glutamyl-L-cysteine (R00894, EC 6.3.2.2). Catalysed by glutamate---cysteine ligase / carboxylate-amine ligase: BW730_07095.
UDP-2-acetamido-3-amino-2,3-dideoxy-alpha-D-glucuronate <=> UDP-2,3-diacetamido-2,3-dideoxy-alpha-D-glucuronate. Acetyl-CoA + UDP-2-acetamido-3-amino-2,3-dideoxy-alpha-D-glucuronate <=> CoA + UDP-2,3-diacetamido-2,3-dideoxy-alpha-D-glucuronate (R10100, EC 2.3.1.201). Catalysed by UDP-2-acetamido-3-amino-2,3-dideoxy-glucuronate N-acetyltransferase: BW730_16115.
Decaprenol phosphate + UDP-N-acetyl-D-glucosamine <=> GlcNAc-pyrophosphoryldecaprenol. UDP-N-acetyl-D-glucosamine + Decaprenol phosphate <=> UMP + GlcNAc-pyrophosphoryldecaprenol (R12075, EC 2.7.8.35). Catalysed by UDP-GlcNAc:undecaprenyl-phosphate/decaprenyl-phosphate GlcNAc-1-phosphate transferase: BW730_06650.
N4-Acetylaminobutanal <=> 4-Acetamidobutanoate. N4-Acetylaminobutanal + NAD+ + H2O <=> 4-Acetamidobutanoate + NADH + H+ (R05050, EC 1.2.1.3). Catalysed by aldehyde dehydrogenase (NAD+): BW730_08425.
Sulfate <=> Adenylyl sulfate. ATP + Sulfate <=> Diphosphate + Adenylyl sulfate (R00529, EC 2.7.7.4). Catalysed by sulfate adenylyltransferase subunit 1: BW730_00495; sulfate adenylyltransferase subunit 2: BW730_00490.
Sulfite <=> Hydrogen sulfide. Hydrogen sulfide + 6 Oxidized ferredoxin + 3 H2O <=> Sulfite + 6 Reduced ferredoxin + 6 H+ (R00859, EC 1.8.7.1). Catalysed by sulfite reductase (ferredoxin): BW730_00480.
2-Oxo-2,3-dihydrofuran-5-acetate <=> 3-Oxoadipate. 2-Oxo-2,3-dihydrofuran-5-acetate + H2O <=> 3-Oxoadipate (R02991, EC 3.1.1.24). Catalysed by 3-oxoadipate enol-lactonase / 4-carboxymuconolactone decarboxylase: BW730_10175.
1-Acyl-sn-glycerol 3-phosphate <=> Phosphatidate. Phosphatidate + CoA <=> 1-Acyl-sn-glycerol 3-phosphate + Acyl-CoA (R02241, EC 2.3.1.51). Catalysed by 1-acyl-sn-glycerol-3-phosphate acyltransferase: BW730_03395, BW730_08020, BW730_15320.
2,5-Dioxopentanoate <=> 2-Oxoglutarate. 2,5-Dioxopentanoate + NADP+ + H2O <=> 2-Oxoglutarate + NADPH + H+ (R00264, EC 1.2.1.3). Catalysed by aldehyde dehydrogenase (NAD+): BW730_08425.
(S)-1-Pyrroline-5-carboxylate <=> L-Proline. L-Proline + NAD+ <=> (S)-1-Pyrroline-5-carboxylate + NADH + H+ (R01248, EC 1.5.1.2). Catalysed by pyrroline-5-carboxylate reductase: BW730_00055.
Succinate semialdehyde <=> Succinate. Succinate semialdehyde + NAD+ + H2O <=> Succinate + NADH + H+ (R00713, EC 1.2.1.16). Catalysed by succinate-semialdehyde dehydrogenase / glutarate-semialdehyde dehydrogenase: BW730_03885.
Succinate semialdehyde <=> Succinate. Succinate semialdehyde + NADP+ + H2O <=> Succinate + NADPH + H+ (R00714, EC 1.2.1.16, 1.2.1.79). Catalysed by succinate-semialdehyde dehydrogenase / glutarate-semialdehyde dehydrogenase: BW730_03885.
Prephenate <=> L-Arogenate. Oxaloacetate + L-Arogenate <=> L-Aspartate + Prephenate (R01731, EC 2.6.1.57). Catalysed by aromatic-amino-acid transaminase: BW730_07090.
Phosphatidate <=> CDP-diacylglycerol. CTP + Phosphatidate <=> Diphosphate + CDP-diacylglycerol (R01799, EC 2.7.7.41). Catalysed by phosphatidate cytidylyltransferase: BW730_03635.
L-Ornithine <=> D-Ornithine (R00672, EC 5.1.1.10). Catalysed by amino-acid racemase: BW730_01145.
L-Arogenate <=> L-Phenylalanine. L-Arogenate <=> L-Phenylalanine + H2O + CO2 (R00691, EC 4.2.1.51). Catalysed by prephenate dehydratase: BW730_15960.
Nitrate <=> Nitrite. Nitrate + Hydroquinone <=> Nitrite + Quinone + H2O (R09497, EC 1.7.5.1). Catalysed by nitrate reductase / nitrite oxidoreductase, beta subunit: BW730_00805; nitrate reductase gamma subunit: BW730_00815.
Nitrite <=> Ammonia. Ammonia + 2 H2O + 6 Ferricytochrome c <=> Nitrite + 6 Ferrocytochrome c + 6 H+ (R05712, EC 1.7.2.2). Catalysed by nitrite reductase (cytochrome c-552): BW730_01020.
Hexadecanoic acid <=> Palmitoyl-CoA. ATP + Hexadecanoic acid + CoA <=> AMP + Palmitoyl-CoA + Diphosphate (R01280, EC 6.2.1.3). Catalysed by long-chain-fatty-acid---CoA ligase: BW730_02120, BW730_05385, BW730_13010, BW730_15410.
Ubiquinone + NADH + H+ => Ubiquinol + NAD+. Ubiquinone + NADH + H+ + 4 H+ <=> Ubiquinol + NAD+ + 4 H+ (R11945, EC 7.1.1.2). Catalysed by NADH-quinone oxidoreductase subunit A: BW730_01260; NADH-quinone oxidoreductase subunit B: BW730_01265, BW730_01395; NADH-quinone oxidoreductase subunit C: BW730_01270, BW730_01400; NADH-quinone oxidoreductase subunit D: BW730_01275, BW730_17960; NADH-quinone oxidoreductase subunit E: BW730_01280; NADH-quinone oxidoreductase subunit F: BW730_01285; NADH-quinone oxidoreductase subunit H: BW730_01295; NADH-quinone oxidoreductase subunit I: BW730_01300, BW730_01405; NADH-quinone oxidoreductase subunit J: BW730_01305; NADH-quinone oxidoreductase subunit K: BW730_01310; NADH-quinone oxidoreductase subunit L: BW730_01315; NADH-quinone oxidoreductase subunit M: BW730_01320; NADH-quinone oxidoreductase subunit N: BW730_01325.
D-Ribose 5-phosphate <=> 5-Phospho-alpha-D-ribose 1-diphosphate. ATP + D-Ribose 5-phosphate <=> AMP + 5-Phospho-alpha-D-ribose 1-diphosphate (R01049, EC 2.7.6.1). Catalysed by ribose-phosphate pyrophosphokinase: BW730_11290.
2-Oxoadipate <=> Glutaryl-CoA. 2-Oxoadipate + CoA + NAD+ <=> Glutaryl-CoA + CO2 + NADH + H+ (R01933, EC 1.2.1.-). Catalysed by dihydrolipoyl dehydrogenase: BW730_05425, BW730_08370, BW730_12040.
Malonyl-[acyl-carrier protein] + Hexadecanoyl-[acp] <=> 3-Oxostearoyl-[acp]. Hexadecanoyl-[acp] + Malonyl-[acyl-carrier protein] <=> 3-Oxostearoyl-[acp] + Acyl-carrier protein + CO2 (R07762, EC 2.3.1.179). Catalysed by 3-oxoacyl-[acyl-carrier-protein] synthase II: BW730_04735.
3-Oxostearoyl-[acp] <=> (3R)-3-Hydroxyoctadecanoyl-[acyl-carrier protein]. 3-Oxostearoyl-[acp] + NADPH + H+ <=> (3R)-3-Hydroxyoctadecanoyl-[acyl-carrier protein] + NADP+ (R07763, EC 1.1.1.100). Catalysed by 3-oxoacyl-[acyl-carrier protein] reductase: BW730_00370, BW730_03540, BW730_10000.
Octanoic acid <=> [Lipoyl-carrier protein E2]-N6-octanoyl-L-lysine. ATP + Octanoic acid + Lipoyl-carrier protein E2 <=> [Lipoyl-carrier protein E2]-N6-octanoyl-L-lysine + AMP + Diphosphate (R12429, EC 6.3.1.20). Catalysed by lipoate---protein ligase: BW730_12095.
Retinol <=> Retinal. Retinol + NAD+ <=> Retinal + NADH + H+ (R02124, EC 1.1.1.1). Catalysed by alcohol dehydrogenase, propanol-preferring: BW730_08030.
CoA <=> Acyl-carrier protein. CoA + Apo-[acyl-carrier protein] <=> Adenosine 3',5'-bisphosphate + Acyl-carrier protein (R01625, EC 2.7.8.7). Catalysed by holo-[acyl-carrier protein] synthase: BW730_10145.
Acetyl-CoA <=> Malonyl-CoA. Malonyl-CoA + Pyruvate <=> Acetyl-CoA + Oxaloacetate (R00353, EC 2.1.3.1). Catalysed by methylmalonyl-CoA carboxyltransferase 5S subunit: BW730_11935; methylmalonyl-CoA carboxyltransferase 12S subunit: BW730_11925, BW730_11930; methylmalonyl-CoA carboxyltransferase 1.3S subunit: BW730_11920.
Propanoyl-CoA <=> Propanoyl phosphate. Propanoyl-CoA + Orthophosphate <=> Propanoyl phosphate + CoA (R00921, EC 2.3.1.8). Catalysed by phosphate acetyltransferase: BW730_08035, BW730_15335.
Propanoyl-CoA <=> (S)-Methylmalonyl-CoA. (S)-Methylmalonyl-CoA + Pyruvate <=> Propanoyl-CoA + Oxaloacetate (R00930, EC 2.1.3.1). Catalysed by methylmalonyl-CoA carboxyltransferase 5S subunit: BW730_11935.
Propanoyl-CoA <=> Enzyme N6-(S-propyldihydrolipoyl)lysine. Propanoyl-CoA + Enzyme N6-(dihydrolipoyl)lysine <=> CoA + Enzyme N6-(S-propyldihydrolipoyl)lysine (R10998, EC 2.3.1.168). Catalysed by 2-oxoisovalerate dehydrogenase E2 component (dihydrolipoyl transacylase): BW730_15880.
Fumarate <=> L-Aspartate. L-Aspartate <=> Fumarate + Ammonia (R00490, EC 4.3.1.1). Catalysed by aspartate ammonia-lyase: aspA (BW730_00655).
L-Glutamate <=> L-Glutamine. L-Glutamine + H2O <=> L-Glutamate + Ammonia (R00256, EC 3.5.1.2, 6.3.5.5). Catalysed by glutaminase: BW730_12870; carbamoyl-phosphate synthase large subunit: carB; carbamoyl-phosphate synthase small subunit: BW730_06015; phosphoribosylformylglycinamidine synthase subunit PurQ / glutaminase: BW730_00580.
L-Glutamate <=> D-Glutamate (R00260, EC 5.1.1.3). Catalysed by glutamate racemase: BW730_09275.
2-Oxoglutarate <=> L-Glutamate. 2 L-Glutamate + NADP+ <=> L-Glutamine + 2-Oxoglutarate + NADPH + H+ (R00114, EC 1.4.1.13). Catalysed by glutamate synthase (NADPH) large chain: BW730_06350.
L-Glutamate <=> (S)-1-Pyrroline-5-carboxylate. (S)-1-Pyrroline-5-carboxylate + NAD+ + 2 H2O <=> L-Glutamate + NADH + H+ (R00707, EC 1.2.1.88). Catalysed by RHH-type transcriptional regulator, proline utilization regulon repressor / proline dehydrogenase / delta 1-pyrroline-5-carboxylate dehydrogenase: BW730_03820.
L-erythro-4-Hydroxyglutamate <=> L-1-Pyrroline-3-hydroxy-5-carboxylate. L-1-Pyrroline-3-hydroxy-5-carboxylate + NAD+ + 2 H2O <=> L-erythro-4-Hydroxyglutamate + NADH + H+ (R04444, EC 1.2.1.88). Catalysed by RHH-type transcriptional regulator, proline utilization regulon repressor / proline dehydrogenase / delta 1-pyrroline-5-carboxylate dehydrogenase: BW730_03820.
L-erythro-4-Hydroxyglutamate <=> L-1-Pyrroline-3-hydroxy-5-carboxylate. L-1-Pyrroline-3-hydroxy-5-carboxylate + NADP+ + 2 H2O <=> L-erythro-4-Hydroxyglutamate + NADPH + H+ (R04445, EC 1.2.1.88). Catalysed by RHH-type transcriptional regulator, proline utilization regulon repressor / proline dehydrogenase / delta 1-pyrroline-5-carboxylate dehydrogenase: BW730_03820.
L-erythro-4-Hydroxyglutamate <=> L-4-Hydroxyglutamate semialdehyde. L-erythro-4-Hydroxyglutamate + NADH + H+ <=> L-4-Hydroxyglutamate semialdehyde + NAD+ + H2O (R05051, EC 1.2.1.88). Catalysed by RHH-type transcriptional regulator, proline utilization regulon repressor / proline dehydrogenase / delta 1-pyrroline-5-carboxylate dehydrogenase: BW730_03820.
Pyridoxine <=> Pyridoxine phosphate. ATP + Pyridoxine <=> ADP + Pyridoxine phosphate (R01909, EC 2.7.1.35). Catalysed by pyridoxine kinase: BW730_05185, BW730_05435.
Glycine <=> L-2-Amino-3-oxobutanoic acid. Acetyl-CoA + Glycine <=> CoA + L-2-Amino-3-oxobutanoic acid (R00371, EC 2.3.1.29). Catalysed by glycine C-acetyltransferase: BW730_16810.
Glycine <=> L-Threonine. L-Threonine <=> Glycine + Acetaldehyde (R00751, EC 4.1.2.48). Catalysed by threonine aldolase: BW730_08000.
L-Threonine <=> L-2-Amino-3-oxobutanoic acid. L-Threonine + NAD+ <=> L-2-Amino-3-oxobutanoic acid + NADH + H+ (R01465, EC 1.1.1.103). Catalysed by threonine 3-dehydrogenase: BW730_16815.
Acetate <=> Acetyl adenylate. ATP + Acetate <=> Diphosphate + Acetyl adenylate (R00316, EC 6.2.1.1). Catalysed by acetyl-CoA synthetase: BW730_09555.
Acetyl adenylate <=> Acetyl-CoA. Acetyl adenylate + CoA <=> AMP + Acetyl-CoA (R00236, EC 6.2.1.1). Catalysed by acetyl-CoA synthetase: BW730_09555.
Acetaldehyde <=> Acetate. Acetaldehyde + NAD+ + H2O <=> Acetate + NADH + H+ (R00710, EC 1.2.1.3). Catalysed by aldehyde dehydrogenase (NAD+): BW730_08425.
Acetaldehyde <=> Acetate. Acetaldehyde + NADP+ + H2O <=> Acetate + NADPH + H+ (R00711, EC 1.2.1.-). Catalysed by aldehyde dehydrogenase: BW730_12825.
Acetyl phosphate <=> Acetate. Acetyl phosphate + H2O <=> Acetate + Orthophosphate (R00317, EC 3.6.1.7). Catalysed by acylphosphatase: BW730_11080.
Pyruvate <=> Acetyl-CoA. Acetyl-CoA + Formate <=> CoA + Pyruvate (R00212, EC 2.3.1.54). Catalysed by formate C-acetyltransferase: BW730_09000.
Pyruvate <=> (R)-Lactate. (R)-Lactate + Acceptor <=> Pyruvate + Reduced acceptor (R00297, EC 1.1.99.6). Catalysed by D-lactate dehydrogenase: BW730_17200, BW730_17440.
Pyruvate <=> (S)-Lactate. (S)-Lactate + NAD+ <=> Pyruvate + NADH + H+ (R00703, EC 1.1.1.27). Catalysed by L-lactate dehydrogenase: BW730_16700.
Pyruvate <=> L-Cysteine. L-Cysteine + H2O <=> Hydrogen sulfide + Pyruvate + Ammonia (R00782, EC 4.4.1.13, 4.4.1.28). Catalysed by cysteine-S-conjugate beta-lyase: BW730_16530; L-cysteine desulfidase: BW730_07580.
L-Cystine <=> Thiocysteine. L-Cystine + H2O <=> Pyruvate + Ammonia + Thiocysteine (R02408, EC 4.4.1.13). Catalysed by cysteine-S-conjugate beta-lyase: BW730_16530.
D-Alanine <=> D-Alanyl-D-alanine. ATP + 2 D-Alanine <=> ADP + Orthophosphate + D-Alanyl-D-alanine (R01150, EC 6.3.2.4). Catalysed by D-alanine-D-alanine ligase: BW730_03400, BW730_14490.
Pyruvate <=> Mercaptopyruvate. Mercaptopyruvate + Thioredoxin <=> Hydrogen sulfide + Pyruvate + Thioredoxin disulfide (R03105, EC 2.8.1.2). Catalysed by thiosulfate/3-mercaptopyruvate sulfurtransferase: BW730_07305.
L-Cysteine <=> D-Cysteine (R00903, EC 5.1.1.10). Catalysed by amino-acid racemase: BW730_01145.
Phosphoenolpyruvate <=> Pyruvate. Nucleoside triphosphate + Pyruvate <=> NDP + Phosphoenolpyruvate (R02320, EC 2.7.1.40). Catalysed by pyruvate kinase: BW730_07765.
2-Oxoglutarate <=> Succinyl-CoA. 2-Oxoglutarate + CoA + NAD+ <=> Succinyl-CoA + CO2 + NADH + H+ (R08549, EC 1.2.1.105). Catalysed by dihydrolipoyl dehydrogenase: BW730_05425, BW730_08370, BW730_12040; multifunctional 2-oxoglutarate metabolism enzyme: kgd.
D-Glutamate <=> D-Glutamine. D-Glutamine + H2O <=> D-Glutamate + Ammonia (R01579, EC 3.5.1.2). Catalysed by glutaminase: BW730_12870; phosphoribosylformylglycinamidine synthase subunit PurQ / glutaminase: BW730_00580.
L-Glutamine <=> D-Glutamine (R00579, EC 5.1.1.10). Catalysed by amino-acid racemase: BW730_01145.
2-Hydroxy-6-oxoocta-2,4,7-trienoate <=> 3-Vinylcatechol. 3-Vinylcatechol + Oxygen <=> 2-Hydroxy-6-oxoocta-2,4,7-trienoate (R05404, EC 1.13.11.2). Catalysed by catechol 2,3-dioxygenase: BW730_12335.
(S)-Methylmalonate semialdehyde <=> Methylmalonate. (S)-Methylmalonate semialdehyde + NAD+ + H2O <=> Methylmalonate + NADH + H+ (R03869, EC 1.2.1.3). Catalysed by aldehyde dehydrogenase (NAD+): BW730_08425.
2-Methylpropanoyl-CoA <=> [Dihydrolipoyllysine-residue (2-methylpropanoyl)transferase] S-(2-methylpropanoyl)dihydrolipoyllysine. 2-Methylpropanoyl-CoA + Enzyme N6-(dihydrolipoyl)lysine <=> CoA + [Dihydrolipoyllysine-residue (2-methylpropanoyl)transferase] S-(2-methylpropanoyl)dihydrolipoyllysine (R02662, EC 2.3.1.168). Catalysed by 2-oxoisovalerate dehydrogenase E2 component (dihydrolipoyl transacylase): BW730_15880.
Maleylpyruvate <=> 3-Fumarylpyruvate (R03868, EC 5.2.1.4). Catalysed by maleylpyruvate isomerase: BW730_07625.
Mandelonitrile <=> Prunasin. Prunasin + H2O <=> Mandelonitrile + D-Glucose (R02558, EC 3.2.1.21). Catalysed by beta-glucosidase: BW730_08810, BW730_11440, BW730_12840, BW730_12845; beta-glucosidase: BW730_01520, BW730_08435, BW730_11445.
Prunasin <=> Amygdalin. Prunasin + D-Glucose <=> Amygdalin + H2O (R02985, EC 3.2.1.21). Catalysed by beta-glucosidase: BW730_08810, BW730_11440, BW730_12840, BW730_12845; beta-glucosidase: BW730_01520, BW730_08435, BW730_11445.
Isoquercitrin <=> Rutin. Rutin + H2O <=> Isoquercitrin + beta-L-Rhamnose (R13063, EC 3.2.1.40). Catalysed by alpha-L-rhamnosidase: BW730_02375, BW730_11430.
Quercetin <=> Isoquercitrin. Isoquercitrin + H2O <=> Quercetin + beta-D-Glucose (R13065, EC 3.2.1.21). Catalysed by beta-glucosidase: BW730_08810, BW730_11440, BW730_12840, BW730_12845; beta-glucosidase: BW730_01520, BW730_08435, BW730_11445.
Itaconate <=> Itaconyl-CoA. ATP + Itaconate + CoA <=> ADP + Orthophosphate + Itaconyl-CoA (R02404, EC 6.2.1.5). Catalysed by succinyl-CoA synthetase alpha subunit: BW730_09825; succinyl-CoA synthetase beta subunit: BW730_09830.
Glycerone phosphate <=> Methylglyoxal. Glycerone phosphate <=> Methylglyoxal + Orthophosphate (R01016, EC 4.2.3.3). Catalysed by methylglyoxal synthase: BW730_17370.
2-Deoxy-5-keto-D-gluconic acid 6-phosphate <=> 2-Deoxy-5-keto-D-gluconic acid. 2-Deoxy-5-keto-D-gluconic acid + ATP <=> 2-Deoxy-5-keto-D-gluconic acid 6-phosphate + ADP (R05661, EC 2.7.1.92). Catalysed by 5-dehydro-2-deoxygluconokinase: BW730_14065.
D-Fructose 6-phosphate <=> D-Fructose 1,6-bisphosphate. Diphosphate + D-Fructose 6-phosphate <=> Orthophosphate + D-Fructose 1,6-bisphosphate (R00764, EC 2.7.1.90). Catalysed by diphosphate-dependent phosphofructokinase: BW730_05350; ATP-dependent phosphofructokinase / diphosphate-dependent phosphofructokinase: BW730_17190.
GTP <=> Guanosine 3'-diphosphate 5'-triphosphate. ATP + GTP <=> AMP + Guanosine 3'-diphosphate 5'-triphosphate (R00429, EC 2.7.6.5). Catalysed by GTP diphosphokinase / guanosine-3',5'-bis(diphosphate) 3'-diphosphatase: BW730_06180; GTP pyrophosphokinase: BW730_17390.
Guanosine 3'-diphosphate 5'-triphosphate <=> Guanosine 3',5'-bis(diphosphate). Guanosine 3'-diphosphate 5'-triphosphate + H2O <=> Guanosine 3',5'-bis(diphosphate) + Orthophosphate (R03409, EC 3.6.1.11, 3.6.1.40). Catalysed by exopolyphosphatase / guanosine-5'-triphosphate,3'-diphosphate pyrophosphatase: BW730_11190.
Guanosine 3',5'-bis(diphosphate) <=> GDP. Guanosine 3',5'-bis(diphosphate) + H2O <=> GDP + Diphosphate (R00336, EC 3.1.7.2). Catalysed by GTP diphosphokinase / guanosine-3',5'-bis(diphosphate) 3'-diphosphatase: BW730_06180.
